One subsystem of Halomonas_RASTV3 (EnuhBlaise/Halomonas-elongata-Genome-Scale-Model), a genome-scale metabolic model of an organism or community that the file does not name: 114 reactions and 51 genes.
The model file names no subsystems; reactions are grouped by the subsystem or pathway that their identifiers have in BiGG, VMH, KEGG or MetaCyc, so a group may be only a fragment of its pathway.

1. 3-oxoacyl-[acyl-carrier-protein] reductase (n-C4:0), EC 1.1.1.100
   Acetoacetyl-ACP + H+ + NADPH <-> (3R)-3-Hydroxyacyl-[acyl-carrier protein] + NADP+  (cytosol)
   Genes: fig_6666666_879901_peg_1496 or fig_6666666_879901_peg_1976 or fig_6666666_879901_peg_3264 or fig_6666666_879901_peg_3955

2. 3-hydroxyacyl-[acyl-carrier-protein] dehydratase (n-C4:0), EC 4.2.1.58
   (3R)-3-Hydroxyacyl-[acyl-carrier protein] -> But-2-enoyl-[acyl-carrier protein] + H2O  (cytosol)
   Genes: fig_6666666_879901_peg_1740 or fig_6666666_879901_peg_602

3. Enoyl-[acyl-carrier-protein] reductase (NADH) (n-C4:0), EC 2.3.1.-
   But-2-enoyl-[acyl-carrier protein] + H+ + NADH -> Butyryl-ACP (n-C4:0ACP) + NAD+  (cytosol)
   Genes: fig_6666666_879901_peg_2519

4. 3-oxoacyl-[acyl-carrier-protein] synthase (n-C6:0), EC 2.3.1.86
   Butyryl-ACP (n-C4:0ACP) + H+ + Malonyl-[acyl-carrier protein] -> 3-Oxohexanoyl-[acyl-carrier protein] + Acyl carrier protein + CO2  (cytosol)
   Genes: fig_6666666_879901_peg_1847 or fig_6666666_879901_peg_1979 or fig_6666666_879901_peg_603 or fig_6666666_879901_peg_897

5. 3-oxoacyl-[acyl-carrier-protein] reductase (n-C6:0), EC 2.3.1.86
   3-Oxohexanoyl-[acyl-carrier protein] + H+ + NADPH <-> (R)-3-Hydroxyhexanoyl-[acyl-carrier protein] + NADP+  (cytosol)
   Genes: fig_6666666_879901_peg_1496 or fig_6666666_879901_peg_1976 or fig_6666666_879901_peg_3264 or fig_6666666_879901_peg_3955

6. 3-hydroxyacyl-[acyl-carrier-protein] dehydratase (n-C6:0), EC 4.2.1.59
   (R)-3-Hydroxyhexanoyl-[acyl-carrier protein] -> H2O + Trans-Hex-2-enoyl-[acyl-carrier protein]  (cytosol)
   Genes: fig_6666666_879901_peg_1740 or fig_6666666_879901_peg_602

7. Enoyl-[acyl-carrier-protein] reductase (NADH) (n-C6:0), EC 2.3.1.-
   H+ + NADH + Trans-Hex-2-enoyl-[acyl-carrier protein] -> Hexanoyl-ACP (n-C6:0ACP) + NAD+  (cytosol)
   Genes: fig_6666666_879901_peg_2519

8. 3-oxoacyl-[acyl-carrier-protein] synthase (n-C8:0), EC 2.3.1.86
   H+ + Hexanoyl-ACP (n-C6:0ACP) + Malonyl-[acyl-carrier protein] -> 3-Oxooctanoyl-[acyl-carrier protein] + Acyl carrier protein + CO2  (cytosol)
   Genes: fig_6666666_879901_peg_1847 or fig_6666666_879901_peg_1979 or fig_6666666_879901_peg_603 or fig_6666666_879901_peg_897

9. 3-oxoacyl-[acyl-carrier-protein] reductase (n-C8:0), EC 2.3.1.86
   3-Oxooctanoyl-[acyl-carrier protein] + H+ + NADPH <-> (R)-3-Hydroxyoctanoyl-[acyl-carrier protein] + NADP+  (cytosol)
   Genes: fig_6666666_879901_peg_1496 or fig_6666666_879901_peg_1976 or fig_6666666_879901_peg_3264 or fig_6666666_879901_peg_3955

10. 3-hydroxyacyl-[acyl-carrier-protein] dehydratase (n-C8:0), EC 4.2.1.59
   (R)-3-Hydroxyoctanoyl-[acyl-carrier protein] -> H2O + Trans-Oct-2-enoyl-[acyl-carrier protein]  (cytosol)
   Genes: fig_6666666_879901_peg_1740 or fig_6666666_879901_peg_602

11. Enoyl-[acyl-carrier-protein] reductase (NADH) (n-C8:0), EC 2.3.1.-
   H+ + NADH + Trans-Oct-2-enoyl-[acyl-carrier protein] -> NAD+ + Octanoyl-ACP (n-C8:0ACP)  (cytosol)
   Genes: fig_6666666_879901_peg_2519

12. 3-oxoacyl-[acyl-carrier-protein] synthase (n-C10:0), EC 2.3.1.86
   H+ + Malonyl-[acyl-carrier protein] + Octanoyl-ACP (n-C8:0ACP) -> 3-Oxodecanoyl-[acyl-carrier protein] + Acyl carrier protein + CO2  (cytosol)
   Genes: fig_6666666_879901_peg_1847 or fig_6666666_879901_peg_1979 or fig_6666666_879901_peg_603 or fig_6666666_879901_peg_897

13. 3-oxoacyl-[acyl-carrier-protein] reductase (n-C10:0), EC 2.3.1.86
   3-Oxodecanoyl-[acyl-carrier protein] + H+ + NADPH <-> (R)-3-Hydroxydecanoyl-[acyl-carrier protein] + NADP+  (cytosol)
   Genes: fig_6666666_879901_peg_1496 or fig_6666666_879901_peg_1976 or fig_6666666_879901_peg_3264 or fig_6666666_879901_peg_3955

14. 3-hydroxyacyl-[acyl-carrier-protein] dehydratase (n-C10:0), EC 4.2.1.59
   (R)-3-Hydroxydecanoyl-[acyl-carrier protein] -> H2O + Trans-Dec-2-enoyl-[acyl-carrier protein]  (cytosol)
   Genes: fig_6666666_879901_peg_1740 or fig_6666666_879901_peg_602

15. Enoyl-[acyl-carrier-protein] reductase (NADH) (n-C10:0), EC 2.3.1.-
   H+ + NADH + Trans-Dec-2-enoyl-[acyl-carrier protein] -> Decanoyl-ACP (n-C10:0ACP) + NAD+  (cytosol)
   Genes: fig_6666666_879901_peg_2519

16. 3-oxoacyl-[acyl-carrier-protein] synthase (n-C12:0), EC 2.3.1.86
   Decanoyl-ACP (n-C10:0ACP) + H+ + Malonyl-[acyl-carrier protein] -> 3-Oxododecanoyl-[acyl-carrier protein] + Acyl carrier protein + CO2  (cytosol)
   Genes: fig_6666666_879901_peg_1847 or fig_6666666_879901_peg_1979 or fig_6666666_879901_peg_603 or fig_6666666_879901_peg_897

17. 3-oxoacyl-[acyl-carrier-protein] reductase (n-C12:0), EC 2.3.1.86
   3-Oxododecanoyl-[acyl-carrier protein] + H+ + NADPH <-> (R)-3-Hydroxydodecanoyl-[acyl-carrier protein] + NADP+  (cytosol)
   Genes: fig_6666666_879901_peg_1496 or fig_6666666_879901_peg_1976 or fig_6666666_879901_peg_3264 or fig_6666666_879901_peg_3955

18. 3-hydroxyacyl-[acyl-carrier-protein] dehydratase (n-C12:0), EC 4.2.1.59
   (R)-3-Hydroxydodecanoyl-[acyl-carrier protein] -> H2O + Trans-Dodec-2-enoyl-[acyl-carrier protein]  (cytosol)
   Genes: fig_6666666_879901_peg_1740 or fig_6666666_879901_peg_602

19. Enoyl-[acyl-carrier-protein] reductase (NADH) (n-C12:0), EC 2.3.1.-
   H+ + NADH + Trans-Dodec-2-enoyl-[acyl-carrier protein] -> Dodecanoyl-ACP (n-C12:0ACP) + NAD+  (cytosol)
   Genes: fig_6666666_879901_peg_2519

20. 3-oxoacyl-[acyl-carrier-protein] synthase (n-C14:0), EC 2.3.1.86
   Dodecanoyl-ACP (n-C12:0ACP) + H+ + Malonyl-[acyl-carrier protein] -> 3-Oxotetradecanoyl-[acyl-carrier protein] + Acyl carrier protein + CO2  (cytosol)
   Genes: fig_6666666_879901_peg_1847 or fig_6666666_879901_peg_1979 or fig_6666666_879901_peg_603 or fig_6666666_879901_peg_897

21. 3-oxoacyl-[acyl-carrier-protein] reductase (n-C14:0), EC 2.3.1.86
   3-Oxotetradecanoyl-[acyl-carrier protein] + H+ + NADPH <-> (R)-3-Hydroxytetradecanoyl-[acyl-carrier protein] + NADP+  (cytosol)
   Genes: fig_6666666_879901_peg_1496 or fig_6666666_879901_peg_1976 or fig_6666666_879901_peg_3264 or fig_6666666_879901_peg_3955

22. 3-hydroxyacyl-[acyl-carrier-protein] dehydratase (n-C14:0), EC 4.2.1.59
   (R)-3-Hydroxytetradecanoyl-[acyl-carrier protein] -> H2O + Trans-Tetradec-2-enoyl-[acyl-carrier protein]  (cytosol)
   Genes: fig_6666666_879901_peg_1740 or fig_6666666_879901_peg_602

23. Enoyl-[acyl-carrier-protein] reductase (NADH) (n-C14:0), EC 2.3.1.-
   H+ + NADH + Trans-Tetradec-2-enoyl-[acyl-carrier protein] -> Myristoyl-ACP (n-C14:0ACP) + NAD+  (cytosol)
   Genes: fig_6666666_879901_peg_2519

24. 3-oxoacyl-[acyl-carrier-protein] synthase (n-C16:0), EC 2.3.1.86
   H+ + Malonyl-[acyl-carrier protein] + Myristoyl-ACP (n-C14:0ACP) -> 3-Oxohexadecanoyl-[acyl-carrier protein] + Acyl carrier protein + CO2  (cytosol)
   Genes: fig_6666666_879901_peg_1847 or fig_6666666_879901_peg_1979 or fig_6666666_879901_peg_603 or fig_6666666_879901_peg_897

25. 3-oxoacyl-[acyl-carrier-protein] reductase (n-C16:0), EC 2.3.1.86
   3-Oxohexadecanoyl-[acyl-carrier protein] + H+ + NADPH <-> R-3-hydroxypalmitoyl-[acyl-carrier protein] + NADP+  (cytosol)
   Genes: fig_6666666_879901_peg_1496 or fig_6666666_879901_peg_1976 or fig_6666666_879901_peg_3264 or fig_6666666_879901_peg_3955

26. 3-hydroxyacyl-[acyl-carrier-protein] dehydratase (n-C16:0), EC 4.2.1.59
   R-3-hydroxypalmitoyl-[acyl-carrier protein] -> H2O + Trans-Hexadec-2-enoyl-[acyl-carrier protein]  (cytosol)
   Genes: fig_6666666_879901_peg_1740 or fig_6666666_879901_peg_602

27. Enoyl-[acyl-carrier-protein] reductase (NADH) (n-C16:0), EC 1.3.1.9
   H+ + NADH + Trans-Hexadec-2-enoyl-[acyl-carrier protein] -> NAD+ + Palmitoyl-ACP (n-C16:0ACP)  (cytosol)
   Genes: fig_6666666_879901_peg_2519

28. 3-oxoacyl-[acyl-carrier-protein] synthase (n-C18:0), EC 2.3.1.41
   H+ + Malonyl-[acyl-carrier protein] + Palmitoyl-ACP (n-C16:0ACP) -> 3-Oxooctadecanoyl-[acyl-carrier protein] + Acyl carrier protein + CO2  (cytosol)
   Genes: fig_6666666_879901_peg_1847 or fig_6666666_879901_peg_1979 or fig_6666666_879901_peg_603 or fig_6666666_879901_peg_897

29. 3-oxoacyl-[acyl-carrier-protein] reductase (n-C18:0), EC 1.1.1.100
   3-Oxooctadecanoyl-[acyl-carrier protein] + H+ + NADPH <-> (R)-3-Hydroxyoctadecanoyl-[acyl-carrier protein] + NADP+  (cytosol)
   Genes: fig_6666666_879901_peg_1496 or fig_6666666_879901_peg_1976 or fig_6666666_879901_peg_3264 or fig_6666666_879901_peg_3955

30. 3-hydroxyacyl-[acyl-carrier-protein] dehydratase (n-C18:0), EC 4.2.1.61
   (R)-3-Hydroxyoctadecanoyl-[acyl-carrier protein] -> H2O + Trans-octadec-2-enoyl-[acyl-carrier protein]  (cytosol)
   Genes: fig_6666666_879901_peg_1740 or fig_6666666_879901_peg_602

31. Enoyl-[acyl-carrier-protein] reductase (NADH) (n-C18:0), EC 1.3.1.9
   H+ + NADH + Trans-octadec-2-enoyl-[acyl-carrier protein] -> NAD+ + Octadecanoyl-ACP (n-C18:0ACP)  (cytosol)
   Genes: fig_6666666_879901_peg_2519

32. Acyl-[acyl-carrier-protein] synthetase (n-C14:0), EC 6.2.1.20
   Acyl carrier protein + ATP + Tetradecanoate (n-C14:0) -> AMP + Myristoyl-ACP (n-C14:0ACP) + Diphosphate  (cytosol)
   Genes: fig_6666666_879901_peg_1505 or fig_6666666_879901_peg_1977

33. Fatty-acyl-ACP hydrolase, EC 3.1.2.14
   H2O + Myristoyl-ACP (n-C14:0ACP) -> Acyl carrier protein + H+ + Tetradecanoate (n-C14:0)  (cytosol)
   Genes: fig_6666666_879901_peg_236

34. Acyl-[acyl-carrier-protein] synthetase  (n-C14:1), EC 6.2.1.20
   Acyl carrier protein + ATP + Tetradecenoate (n-C14:1) -> AMP + Diphosphate + Cis-tetradec-7-enoyl-[acyl-carrier protein] (n-C14:1)  (cytosol)
   Genes: fig_6666666_879901_peg_1505 or fig_6666666_879901_peg_1977

35. 3-oxoacyl-[acyl-carrier-protein] synthase (n-C16:1), EC 2.3.1.41
   H+ + Malonyl-[acyl-carrier protein] + Cis-tetradec-7-enoyl-[acyl-carrier protein] (n-C14:1) -> 3-oxo-cis-palm-9-eoyl-[acyl-carrier protein] + Acyl carrier protein + CO2  (cytosol)
   Genes: fig_6666666_879901_peg_1847 or fig_6666666_879901_peg_603 or fig_6666666_879901_peg_897

36. 3-oxoacyl-[acyl-carrier-protein] reductase (n-C16:1), EC 1.1.1.100
   3-oxo-cis-palm-9-eoyl-[acyl-carrier protein] + H+ + NADPH -> (R)-3-hydroxy-cis-palm-9-eoyl-[acyl-carrier protein] + NADP+  (cytosol)
   Genes: fig_6666666_879901_peg_1496 or fig_6666666_879901_peg_1976 or fig_6666666_879901_peg_3264 or fig_6666666_879901_peg_3955

37. 3-hydroxyacyl-[acyl-carrier-protein] dehydratase (n-C16:1), EC 4.2.1.61
   (R)-3-hydroxy-cis-palm-9-eoyl-[acyl-carrier protein] -> H2O + Trans-3-cis-9-palmitoleoyl-[acyl-carrier protein]  (cytosol)
   Genes: fig_6666666_879901_peg_1740 or fig_6666666_879901_peg_602

38. Enoyl-[acyl-carrier-protein] reductase (NADH) (n-C16:1), EC 1.3.1.9
   H+ + NADH + Trans-3-cis-9-palmitoleoyl-[acyl-carrier protein] -> Cis-hexadec-9-enoyl-[acyl-carrier protein] (n-C16:1) + NAD+  (cytosol)
   Genes: fig_6666666_879901_peg_2519

39. 3-oxoacyl-[acyl-carrier-protein] synthase (n-C18:1), EC 2.3.1.179
   H+ + Cis-hexadec-9-enoyl-[acyl-carrier protein] (n-C16:1) + Malonyl-[acyl-carrier protein] -> 3-oxo-cis-vacc-11-enoyl-[acyl-carrier protein] + Acyl carrier protein + CO2  (cytosol)
   Genes: fig_6666666_879901_peg_1847 or fig_6666666_879901_peg_1979 or fig_6666666_879901_peg_603 or fig_6666666_879901_peg_897

40. 3-oxoacyl-[acyl-carrier-protein] reductase (n-C18:1), EC 1.1.1.100
   3-oxo-cis-vacc-11-enoyl-[acyl-carrier protein] + H+ + NADPH -> (R)-3-hydroxy-cis-vacc-11-enoyl-[acyl-carrier protein] + NADP+  (cytosol)
   Genes: fig_6666666_879901_peg_1496 or fig_6666666_879901_peg_1976 or fig_6666666_879901_peg_3264 or fig_6666666_879901_peg_3955

41. 3-hydroxyacyl-[acyl-carrier-protein] dehydratase (n-C18:1), EC 4.2.1.61
   (R)-3-hydroxy-cis-vacc-11-enoyl-[acyl-carrier protein] -> H2O + Trans-3-cis-11-vacceoyl-[acyl-carrier protein]  (cytosol)
   Genes: fig_6666666_879901_peg_1740 or fig_6666666_879901_peg_602

42. Enoyl-[acyl-carrier-protein] reductase (NADH) (n-C18:1), EC 1.3.1.9
   H+ + NADH + Trans-3-cis-11-vacceoyl-[acyl-carrier protein] -> NAD+ + Cis-octadec-11-enoyl-[acyl-carrier protein] (n-C18:1)  (cytosol)
   Genes: fig_6666666_879901_peg_2519

43. Acyl-[acyl-carrier-protein] synthetase  (n-C16:0), EC 6.2.1.20
   Acyl carrier protein + ATP + Hexadecanoate (n-C16:0) -> AMP + Palmitoyl-ACP (n-C16:0ACP) + Diphosphate  (cytosol)
   Genes: fig_6666666_879901_peg_1505 or fig_6666666_879901_peg_1977

44. Fatty-acyl-ACP hydrolase, EC 3.1.2.14
   H2O + Palmitoyl-ACP (n-C16:0ACP) -> Acyl carrier protein + H+ + Hexadecanoate (n-C16:0)  (cytosol)
   Genes: fig_6666666_879901_peg_236

45. Acyl-[acyl-carrier-protein] synthetase  (n-C16:1)
   Acyl carrier protein + ATP + Hexadecenoate (n-C16:1) -> AMP + Cis-hexadec-9-enoyl-[acyl-carrier protein] (n-C16:1) + Diphosphate  (cytosol)
   Genes: fig_6666666_879901_peg_1505 or fig_6666666_879901_peg_1977

46. Fatty-acyl-ACP hydrolase, EC 3.1.2.14
   H2O + Cis-hexadec-9-enoyl-[acyl-carrier protein] (n-C16:1) -> Acyl carrier protein + H+ + Hexadecenoate (n-C16:1)  (cytosol)
   Genes: fig_6666666_879901_peg_236

47. Acyl-[acyl-carrier-protein] synthetase  (n-C18:1)
   Acyl carrier protein + ATP + Octadecenoate (n-C18:1) -> AMP + Cis-octadec-11-enoyl-[acyl-carrier protein] (n-C18:1) + Diphosphate  (cytosol)
   Genes: fig_6666666_879901_peg_1505 or fig_6666666_879901_peg_1977

48. Acyl-[acyl-carrier-protein] synthetase  (n-C18:0), EC 6.2.1.20
   Acyl carrier protein + ATP + Octadecanoate (n-C18:0) -> AMP + Octadecanoyl-ACP (n-C18:0ACP) + Diphosphate  (cytosol)
   Genes: fig_6666666_879901_peg_1505 or fig_6666666_879901_peg_1977

49. Acyl-[acyl-carrier-protein] synthetase  (n-C12:0), EC 6.2.1.
   Acyl carrier protein + ATP + Dodecanoate (n-C12:0) -> AMP + Dodecanoyl-ACP (n-C12:0ACP) + Diphosphate  (cytosol)
   Genes: fig_6666666_879901_peg_1505 or fig_6666666_879901_peg_1977

50. Fatty-acyl-ACP hydrolase, EC 3.1.2.21
   Dodecanoyl-ACP (n-C12:0ACP) + H2O -> Acyl carrier protein + Dodecanoate (n-C12:0) + H+  (cytosol)
   Genes: fig_6666666_879901_peg_236

51. Acyl-[acyl-carrier-protein] synthetase  (n-C10:0), EC 6.2.1.20
   Acyl carrier protein + ATP + Decanoate (n-C10:0) -> AMP + Decanoyl-ACP (n-C10:0ACP) + Diphosphate  (cytosol)
   Genes: fig_6666666_879901_peg_1505 or fig_6666666_879901_peg_1977

52. Fatty-acyl-ACP hydrolase, EC 3.1.2.21
   Decanoyl-ACP (n-C10:0ACP) + H2O -> Acyl carrier protein + Decanoate (n-C10:0) + H+  (cytosol)
   Genes: fig_6666666_879901_peg_236

53. Acyl-[acyl-carrier-protein] synthetase  (n-C8:0), EC 6.2.1.
   Acyl carrier protein + ATP + Octanoate (n-C8:0) -> AMP + Octanoyl-ACP (n-C8:0ACP) + Diphosphate  (cytosol)
   Genes: fig_6666666_879901_peg_1505 or fig_6666666_879901_peg_1977

54. Fatty-acyl-ACP hydrolase, EC 3.1.2.21
   H2O + Octanoyl-ACP (n-C8:0ACP) -> Acyl carrier protein + H+ + Octanoate (n-C8:0)  (cytosol)
   Genes: fig_6666666_879901_peg_236

55. Fatty-acyl-ACP hydrolase, EC 3.1.2.14
   H2O + Cis-tetradec-7-enoyl-[acyl-carrier protein] (n-C14:1) -> Acyl carrier protein + H+ + Tetradecenoate (n-C14:1)  (cytosol)
   Genes: fig_6666666_879901_peg_236

56. Trans-2-decenoyl-ACP isomerase
   Trans-Dec-2-enoyl-[acyl-carrier protein] <-> Cis-dec-3-enoyl-[acyl-carrier protein] (n-C10:1)  (cytosol)
   Genes: fig_6666666_879901_peg_602

57. 3-oxoacyl-[acyl-carrier-protein] synthase (n-C12:1), EC 2.3.1.41
   Cis-dec-3-enoyl-[acyl-carrier protein] (n-C10:1) + H+ + Malonyl-[acyl-carrier protein] -> 3-oxo-cis-dodec-5-enoyl-[acyl-carrier protein] + Acyl carrier protein + CO2  (cytosol)
   Genes: fig_6666666_879901_peg_1847 or fig_6666666_879901_peg_603 or fig_6666666_879901_peg_897

58. 3-oxoacyl-[acyl-carrier-protein] reductase (n-C12:1), EC 1.1.1.100
   3-oxo-cis-dodec-5-enoyl-[acyl-carrier protein] + H+ + NADPH -> (R)-3-hydroxy-cis-dodec-5-enoyl-[acyl-carrier protein] + NADP+  (cytosol)
   Genes: fig_6666666_879901_peg_1496 or fig_6666666_879901_peg_1976 or fig_6666666_879901_peg_3264 or fig_6666666_879901_peg_3955

59. 3-hydroxyacyl-[acyl-carrier-protein] dehydratase (n-C12:1), EC 4.2.1.61
   (R)-3-hydroxy-cis-dodec-5-enoyl-[acyl-carrier protein] -> H2O + Trans-3-cis-5-dodecenoyl-[acyl-carrier protein]  (cytosol)
   Genes: fig_6666666_879901_peg_1740 or fig_6666666_879901_peg_602

60. Enoyl-[acyl-carrier-protein] reductase (NADH) (n-C12:1), EC 1.3.1.9
   H+ + NADH + Trans-3-cis-5-dodecenoyl-[acyl-carrier protein] -> Cis-dodec-5-enoyl-[acyl-carrier protein] (n-C12:1) + NAD+  (cytosol)
   Genes: fig_6666666_879901_peg_2519

61. 3-oxoacyl-[acyl-carrier-protein] synthase (n-C14:1), EC 2.3.1.41
   Cis-dodec-5-enoyl-[acyl-carrier protein] (n-C12:1) + H+ + Malonyl-[acyl-carrier protein] -> 3-oxo-cis-myristol-7-eoyl-[acyl-carrier protein] + Acyl carrier protein + CO2  (cytosol)
   Genes: fig_6666666_879901_peg_1847 or fig_6666666_879901_peg_603 or fig_6666666_879901_peg_897

62. 3-oxoacyl-[acyl-carrier-protein] reductase (n-C14:1), EC 1.1.1.100
   3-oxo-cis-myristol-7-eoyl-[acyl-carrier protein] + H+ + NADPH -> (R)-3-hydroxy-cis-myristol-7-eoyl-[acyl-carrier protein] + NADP+  (cytosol)
   Genes: fig_6666666_879901_peg_1496 or fig_6666666_879901_peg_1976 or fig_6666666_879901_peg_3264 or fig_6666666_879901_peg_3955

63. 3-hydroxyacyl-[acyl-carrier-protein] dehydratase (n-C14:1), EC 4.2.1.61
   (R)-3-hydroxy-cis-myristol-7-eoyl-[acyl-carrier protein] -> H2O + Trans-3-cis-7-myristoleoyl-[acyl-carrier protein]  (cytosol)
   Genes: fig_6666666_879901_peg_1740 or fig_6666666_879901_peg_602

64. Enoyl-[acyl-carrier-protein] reductase (NADH) (n-C14:1), EC 1.3.1.9
   H+ + NADH + Trans-3-cis-7-myristoleoyl-[acyl-carrier protein] -> NAD+ + Cis-tetradec-7-enoyl-[acyl-carrier protein] (n-C14:1)  (cytosol)
   Genes: fig_6666666_879901_peg_2519

65. D-alanine-D-alanine ligase (reversible), EC 6.3.2.4
   2 D-Alanine + ATP <-> ADP + D-Alanyl-D-alanine + H+ + Phosphate  (cytosol)
   Genes: fig_6666666_879901_peg_3626

66. UDP-N-acetylmuramoyl-L-alanyl-D-glutamyl-meso-2,6-diaminopimeloyl-D-alanyl-D-alanine synthetase, EC 6.3.2.10
   D-Alanyl-D-alanine + ATP + UDP-N-acetylmuramoyl-L-alanyl-D-gamma-glutamyl-meso-2,6-diaminopimelate -> ADP + H+ + Phosphate + UDP-N-acetylmuramoyl-L-alanyl-D-glutamyl-meso-2,6-diaminopimeloyl-D-alanyl-D-alanine  (cytosol)
   Genes: fig_6666666_879901_peg_3632

67. Phospho-N-acetylmuramoyl-pentapeptide-transferase (meso-2,6-diaminopimelate), EC 2.7.8.13
   Undecaprenyl phosphate + UDP-N-acetylmuramoyl-L-alanyl-D-glutamyl-meso-2,6-diaminopimeloyl-D-alanyl-D-alanine -> Undecaprenyl-diphospho-N-acetylmuramoyl-L-alanyl-D-glutamyl-meso-2,6-diaminopimeloyl-D-alanyl-D-alanine + UMP  (cytosol)
   Genes: fig_6666666_879901_peg_3631

68. UDP-N-acetylglucosamine-N-acetylmuramyl-(pentapeptide)pyrophosphoryl-undecaprenol N-acetylglucosamine transferase, EC 2.4.1.227
   UDP-N-acetyl-D-glucosamine + Undecaprenyl-diphospho-N-acetylmuramoyl-L-alanyl-D-glutamyl-meso-2,6-diaminopimeloyl-D-alanyl-D-alanine -> H+ + Undecaprenyl-diphospho-N-acetylmuramoyl-(N-acetylglucosamine)-L-ala-D-glu-meso-2,6-diaminopimeloyl-D-ala-D-ala + UDP  (cytosol)
   Genes: fig_6666666_879901_peg_3628

69. Fatty-acid-CoA ligase (decanoate transport via vectoral Co-A coupling)
   ATP [cytosol] + CoA [cytosol] + Decanoate (n-C10:0) [periplasm] + H+ [periplasm] -> AMP [cytosol] + Decanoyl-CoA (n-C10:0CoA) [cytosol] + H+ [cytosol] + Diphosphate [cytosol]
   Genes: fig_6666666_879901_peg_1828 or fig_6666666_879901_peg_1849 or fig_6666666_879901_peg_405

70. Fatty-acid-CoA thioesterase (decanoate), EC 3.1.2.2
   Decanoyl-CoA (n-C10:0CoA) + H2O -> CoA + Decanoate (n-C10:0) + H+  (cytosol)
   Genes: fig_6666666_879901_peg_2524

71. Fatty-acid-CoA ligase (dodecanoate transport via vectoral Co-A coupling)
   ATP [cytosol] + CoA [cytosol] + Dodecanoate (n-C12:0) [periplasm] + H+ [periplasm] -> AMP [cytosol] + Dodecanoyl-CoA (n-C12:0CoA) [cytosol] + H+ [cytosol] + Diphosphate [cytosol]
   Genes: fig_6666666_879901_peg_1828 or fig_6666666_879901_peg_1849 or fig_6666666_879901_peg_405

72. Fatty-acid-CoA thioesterase (dodecanoate), EC 3.1.2.2
   Dodecanoyl-CoA (n-C12:0CoA) + H2O -> CoA + Dodecanoate (n-C12:0) + H+  (cytosol)
   Genes: fig_6666666_879901_peg_2524

73. Fatty-acid-CoA ligase (tetradecanoate transport via vectoral Co-A coupling)
   ATP [cytosol] + CoA [cytosol] + H+ [periplasm] + Tetradecanoate (n-C14:0) [periplasm] -> AMP [cytosol] + H+ [cytosol] + Diphosphate [cytosol] + Tetradecanoyl-CoA (n-C14:0CoA) [cytosol]
   Genes: fig_6666666_879901_peg_1828 or fig_6666666_879901_peg_1849 or fig_6666666_879901_peg_405

74. Fatty-acid-CoA thioesterase (tetradecanoate), EC 3.1.2.2
   H2O + Tetradecanoyl-CoA (n-C14:0CoA) -> CoA + H+ + Tetradecanoate (n-C14:0)  (cytosol)
   Genes: fig_6666666_879901_peg_2524 or fig_6666666_879901_peg_3310

75. Fatty-acid-CoA ligase (tetradecenoate transport via vectoral Co-A coupling)
   ATP [cytosol] + CoA [cytosol] + H+ [periplasm] + Tetradecenoate (n-C14:1) [periplasm] -> AMP [cytosol] + H+ [cytosol] + Diphosphate [cytosol] + Tetradecenoyl-CoA (n-C14:1CoA) [cytosol]
   Genes: fig_6666666_879901_peg_405

76. Fatty-acid-CoA thioesterase (tetradecenoate)
   H2O + Tetradecenoyl-CoA (n-C14:1CoA) -> CoA + H+ + Tetradecenoate (n-C14:1)  (cytosol)
   Genes: fig_6666666_879901_peg_2524

77. Fatty-acid-CoA ligase (hexadecanoate transport via vectoral Co-A coupling)
   ATP [cytosol] + CoA [cytosol] + H+ [periplasm] + Hexadecanoate (n-C16:0) [periplasm] -> AMP [cytosol] + H+ [cytosol] + Palmitoyl-CoA (n-C16:0CoA) [cytosol] + Diphosphate [cytosol]
   Genes: fig_6666666_879901_peg_1828 or fig_6666666_879901_peg_1849 or fig_6666666_879901_peg_405

78. Fatty-acid-CoA thioesterase (hexadecanoate), EC 3.1.2.22
   H2O + Palmitoyl-CoA (n-C16:0CoA) -> CoA + H+ + Hexadecanoate (n-C16:0)  (cytosol)
   Genes: fig_6666666_879901_peg_2524 or fig_6666666_879901_peg_3310

79. Fatty-acid-CoA ligase (hexadecenoate transport via vectoral Co-A coupling)
   ATP [cytosol] + CoA [cytosol] + H+ [periplasm] + Hexadecenoate (n-C16:1) [periplasm] -> AMP [cytosol] + H+ [cytosol] + Hexadecenoyl-CoA (n-C16:1CoA) [cytosol] + Diphosphate [cytosol]
   Genes: fig_6666666_879901_peg_405

80. Fatty-acid-CoA thioesterase (hexadecenoate)
   H2O + Hexadecenoyl-CoA (n-C16:1CoA) -> CoA + H+ + Hexadecenoate (n-C16:1)  (cytosol)
   Genes: fig_6666666_879901_peg_2524 or fig_6666666_879901_peg_3310

81. Fatty-acid-CoA ligase (octadecanoate transport via vectoral Co-A coupling)
   ATP [cytosol] + CoA [cytosol] + H+ [periplasm] + Octadecanoate (n-C18:0) [periplasm] -> AMP [cytosol] + H+ [cytosol] + Diphosphate [cytosol] + Stearoyl-CoA (n-C18:0CoA) [cytosol]
   Genes: fig_6666666_879901_peg_405

82. Fatty-acid-CoA thioesterase (octadecanoate), EC 3.1.2.2
   H2O + Stearoyl-CoA (n-C18:0CoA) -> CoA + H+ + Octadecanoate (n-C18:0)  (cytosol)
   Genes: fig_6666666_879901_peg_2524

83. Fatty-acid-CoA ligase (octadecenoate transport via vectoral Co-A coupling)
   ATP [cytosol] + CoA [cytosol] + H+ [periplasm] + Octadecenoate (n-C18:1) [periplasm] -> AMP [cytosol] + H+ [cytosol] + Octadecenoyl-CoA (n-C18:1CoA) [cytosol] + Diphosphate [cytosol]
   Genes: fig_6666666_879901_peg_405

84. Fatty-acid-CoA thioesterase (octadecenoate)
   H2O + Octadecenoyl-CoA (n-C18:1CoA) -> CoA + H+ + Octadecenoate (n-C18:1)  (cytosol)
   Genes: fig_6666666_879901_peg_2524

85. Fatty-acid-CoA ligase (hexanoate transport via vectoral Co-A coupling)
   ATP [cytosol] + CoA [cytosol] + H+ [periplasm] + Hexanoate (n-C6:0) [periplasm] -> AMP [cytosol] + H+ [cytosol] + Hexanoyl-CoA (n-C6:0CoA) [cytosol] + Diphosphate [cytosol]
   Genes: fig_6666666_879901_peg_1828 or fig_6666666_879901_peg_1849 or fig_6666666_879901_peg_405

86. Fatty-acid-CoA thioesterase (hexanoate)
   H2O + Hexanoyl-CoA (n-C6:0CoA) -> CoA + H+ + Hexanoate (n-C6:0)  (cytosol)
   Genes: fig_6666666_879901_peg_2524

87. Fatty-acid-CoA ligase (octanoate transport via vectoral Co-A coupling)
   ATP [cytosol] + CoA [cytosol] + H+ [periplasm] + Octanoate (n-C8:0) [periplasm] -> AMP [cytosol] + H+ [cytosol] + Octanoyl-CoA (n-C8:0CoA) [cytosol] + Diphosphate [cytosol]
   Genes: fig_6666666_879901_peg_1828 or fig_6666666_879901_peg_1849 or fig_6666666_879901_peg_405

88. Fatty-acid-CoA thioesterase (octanoate)
   H2O + Octanoyl-CoA (n-C8:0CoA) -> CoA + H+ + Octanoate (n-C8:0)  (cytosol)
   Genes: fig_6666666_879901_peg_2524

89. Glucosamine-1-phosphate N-acetyltransferase, EC 2.3.1.157
   Acetyl-CoA + D-Glucosamine 1-phosphate -> N-Acetyl-D-glucosamine 1-phosphate + CoA + H+  (cytosol)
   Genes: fig_6666666_879901_peg_1814 or fig_6666666_879901_peg_670

90. UDP-N-acetylglucosamine diphosphorylase, EC 2.7.7.23
   N-Acetyl-D-glucosamine 1-phosphate + H+ + UTP -> Diphosphate + UDP-N-acetyl-D-glucosamine  (cytosol)
   Genes: fig_6666666_879901_peg_1814 or fig_6666666_879901_peg_670

91. UDP-N-acetylglucosamine 1-carboxyvinyltransferase, EC 2.5.1.7
   Phosphoenolpyruvate + UDP-N-acetyl-D-glucosamine -> Phosphate + UDP-N-acetyl-3-O-(1-carboxyvinyl)-D-glucosamine  (cytosol)
   Genes: fig_6666666_879901_peg_3655

92. UDP-N-acetylenolpyruvoylglucosamine reductase, EC 1.3.1.98
   H+ + NADPH + UDP-N-acetyl-3-O-(1-carboxyvinyl)-D-glucosamine -> NADP+ + UDP-N-acetylmuramate  (cytosol)
   Genes: fig_6666666_879901_peg_1960

93. UDP-N-acetylmuramoyl-L-alanine synthetase, EC 6.3.2.8
   L-Alanine + ATP + UDP-N-acetylmuramate -> ADP + H+ + Phosphate + UDP-N-acetylmuramoyl-L-alanine  (cytosol)
   Genes: fig_6666666_879901_peg_3627

94. UDP-N-acetylmuramoyl-L-alanyl-D-glutamate synthetase, EC 6.3.2.9
   ATP + D-Glutamate + UDP-N-acetylmuramoyl-L-alanine -> ADP + H+ + Phosphate + UDP-N-acetylmuramoyl-L-alanyl-D-glutamate  (cytosol)
   Genes: fig_6666666_879901_peg_3630

95. UDP-N-acetylmuramoyl-L-alanyl-D-glutamyl-meso-2,6-diaminopimelate synthetase, EC 6.3.2.13
   Meso-2,6-Diaminoheptanedioate + ATP + UDP-N-acetylmuramoyl-L-alanyl-D-glutamate -> ADP + H+ + Phosphate + UDP-N-acetylmuramoyl-L-alanyl-D-gamma-glutamyl-meso-2,6-diaminopimelate  (cytosol)
   Genes: fig_6666666_879901_peg_291 or fig_6666666_879901_peg_3633

96. Glucose-1-phosphate thymidylyltransferase, EC 2.7.7.24
   DTTP + D-Glucose 1-phosphate + H+ -> DTDPglucose + Diphosphate  (cytosol)
   Genes: fig_6666666_879901_peg_2742 or fig_6666666_879901_peg_3855

97. DTDPglucose 4,6-dehydratase, EC 4.2.1.46
   DTDPglucose -> DTDP-4-dehydro-6-deoxy-D-glucose + H2O  (cytosol)
   Genes: fig_6666666_879901_peg_2743 or fig_6666666_879901_peg_3857 or fig_6666666_879901_peg_490

98. DTDP-4-dehydrorhamnose 3,5-epimerase, EC 5.1.3.13
   DTDP-4-dehydro-6-deoxy-D-glucose -> DTDP-4-dehydro-6-deoxy-L-mannose  (cytosol)
   Genes: fig_6666666_879901_peg_3854

99. DTDP-4-dehydrorhamnose reductase, EC 1.1.1.133
   DTDP-4-dehydro-6-deoxy-L-mannose + H+ + NADPH -> DTDP-L-rhamnose + NADP+  (cytosol)
   Genes: fig_6666666_879901_peg_3856

100. UTP-glucose-1-phosphate uridylyltransferase (irreversible), EC 2.7.7.9
   D-Glucose 1-phosphate + H+ + UTP -> Diphosphate + UDPglucose  (cytosol)
   Genes: fig_6666666_879901_peg_183

101. UDPglucose 6-dehydrogenase, EC 1.1.1.22
   H2O + 2 NAD+ + UDPglucose -> 3 H+ + 2 NADH + UDP-D-glucuronate  (cytosol)
   Genes: fig_6666666_879901_peg_1625 or fig_6666666_879901_peg_184

102. Glutamine-fructose-6-phosphate transaminase, EC 2.6.1.16
   D-Fructose 6-phosphate + L-Glutamine -> D-Glucosamine 6-phosphate + L-Glutamate  (cytosol)
   Genes: fig_6666666_879901_peg_3535 or fig_6666666_879901_peg_669

103. Phosphoglucosamine mutase, EC 5.4.2.10
   D-Glucosamine 1-phosphate <-> D-Glucosamine 6-phosphate  (cytosol)
   Genes: fig_6666666_879901_peg_3151

104. Glutamate racemase, EC 5.1.1.3
   D-Glutamate <-> L-Glutamate  (cytosol)
   Genes: fig_6666666_879901_peg_3600

105. Murein D,D-carboxypeptidase (murein5px4p) (periplasm), EC 3.4.16.4
   H2O + Two disacharide linked murein units, pentapeptide crosslinked tetrapeptide (A2pm->D-ala) (middle of chain) -> D-Alanine + Two disacharide linked murein units, tetrapeptide corsslinked tetrapeptide (A2pm->D-ala) (middle of chain)  (extracellular space)
   Genes: fig_6666666_879901_peg_3188

106. Murein D,D-carboxypeptidase (murein5px4px4p) (periplasm), EC 3.4.16.4
   H2O + Three disacharide linked murein units (pentapeptide crosslinked tetrapeptide (A2pm->D-ala) tetrapeptide corsslinked tetrapeptide (A2pm->D-ala)) (middle of chain) -> D-Alanine + Three disacharide linked murein units (tetrapeptide crosslinked tetrapeptide (A2pm->D-ala) & tetrapeptide corsslinked tetrapeptide (A2pm->D-ala)) (middle of chain)  (extracellular space)
   Genes: fig_6666666_879901_peg_3188

107. Murein D,D-carboxypeptidase (murein5p5p) (periplasm), EC 3.4.16.4
   H2O + Two linked disacharide pentapeptide murein units (uncrosslinked, middle of chain) -> D-Alanine + Two linked disacharide pentapeptide and tetrapeptide murein units (uncrosslinked, middle of chain)  (extracellular space)
   Genes: fig_6666666_879901_peg_3188

108. Murein D,D-carboxypeptidase (murein5p4p) (periplasm), EC 3.4.16.4
   H2O + Two linked disacharide pentapeptide and tetrapeptide murein units (uncrosslinked, middle of chain) -> D-Alanine + Two linked disacharide tetrapeptide murein units (uncrosslinked, middle of chain)  (extracellular space)
   Genes: fig_6666666_879901_peg_3188

109. Murein D,D-carboxypeptidase (murein5p3p) (periplasm), EC 3.4.16.4
   H2O + Two linked disacharide pentapeptide and tripeptide murein units (uncrosslinked, middle of chain) -> D-Alanine + Two linked disacharide tetrapeptide and tripeptide murein units (uncrosslinked, middle of chain)  (extracellular space)
   Genes: fig_6666666_879901_peg_3188

110. Myo-inositol 1-phosphatase, EC 3.1.3.25
   H2O + 1D-myo-Inositol 1-phosphate -> Myo-Inositol + Phosphate  (cytosol)
   Genes: fig_6666666_879901_peg_1408 or fig_6666666_879901_peg_2887

111. Undecaprenyl-diphosphatase
   H2O + Undecaprenyl diphosphate -> H+ + Phosphate + Undecaprenyl phosphate  (cytosol)
   Genes: fig_6666666_879901_peg_140 or fig_6666666_879901_peg_672

112. Undecaprenyl-diphosphatase (periplasm)
   H2O + Undecaprenyl diphosphate -> H+ + Phosphate + Undecaprenyl phosphate  (extracellular space)
   Genes: fig_6666666_879901_peg_672

113. GDP-mannose phyrophosphatase, EC 3.6.1.21
   GDP-D-mannose + H2O -> GMP + 2 H+ + D-Mannose 1-phosphate  (cytosol)

114. Mannose-1-phosphate guanylyltransferase (GDP), EC 2.7.7.22
   GDP + H+ + D-Mannose 1-phosphate -> GDP-D-mannose + Phosphate  (cytosol)
   Genes: fig_6666666_879901_peg_1814 or fig_6666666_879901_peg_3977

Genes: fig_6666666_879901_peg_1740, fig_6666666_879901_peg_602, fig_6666666_879901_peg_1496, fig_6666666_879901_peg_1976, fig_6666666_879901_peg_3264, fig_6666666_879901_peg_3955, fig_6666666_879901_peg_1847, fig_6666666_879901_peg_1979, fig_6666666_879901_peg_603, fig_6666666_879901_peg_897, fig_6666666_879901_peg_1505, fig_6666666_879901_peg_1977, fig_6666666_879901_peg_3626, fig_6666666_879901_peg_2519, fig_6666666_879901_peg_236, fig_6666666_879901_peg_2524, fig_6666666_879901_peg_3310, fig_6666666_879901_peg_1828, fig_6666666_879901_peg_1849, fig_6666666_879901_peg_405, fig_6666666_879901_peg_1814, fig_6666666_879901_peg_670, fig_6666666_879901_peg_2742, fig_6666666_879901_peg_3855, fig_6666666_879901_peg_183, fig_6666666_879901_peg_3535, fig_6666666_879901_peg_669, fig_6666666_879901_peg_3600, fig_6666666_879901_peg_3977, fig_6666666_879901_peg_3188, fig_6666666_879901_peg_1408, fig_6666666_879901_peg_2887, fig_6666666_879901_peg_3631, fig_6666666_879901_peg_3151, fig_6666666_879901_peg_3854, fig_6666666_879901_peg_3856, fig_6666666_879901_peg_2743, fig_6666666_879901_peg_3857, fig_6666666_879901_peg_490, fig_6666666_879901_peg_291, fig_6666666_879901_peg_3633, fig_6666666_879901_peg_3655, fig_6666666_879901_peg_3628, fig_6666666_879901_peg_3630, fig_6666666_879901_peg_3627, fig_6666666_879901_peg_1960, fig_6666666_879901_peg_140, fig_6666666_879901_peg_672, fig_6666666_879901_peg_1625, fig_6666666_879901_peg_184, fig_6666666_879901_peg_3632

Subsystem: Cell Envelope Biosynthesis